A KEGG organism pathway
Organism: Microbulbifer sp. GL-2 (Prokaryotes > Bacteria > other Gammaproteobacteria > Microbulbifer)
Projected from a reference pathway through KEGG orthologs, so not all of it need apply to this organism.

## Reaction sequence 1
1. UMP <=> UDP. ATP + UMP <=> ADP + UDP (R00158, EC 2.7.4.22). Catalysed by uridylate kinase: pyrH (GL2_01010).
2. UDP <=> UTP. ATP + UDP <=> ADP + UTP (R00156, EC 2.7.4.6). Catalysed by nucleoside-diphosphate kinase: ndk (GL2_03800).
3. UTP => CTP. ATP + UTP + Ammonia <=> ADP + Orthophosphate + CTP (R00571, EC 6.3.4.2). Catalysed by CTP synthase: pyrG (GL2_27050). Alternatively: ATP + UTP + L-Glutamine + H2O <=> ADP + Orthophosphate + CTP + L-Glutamate (R00573, EC 6.3.4.2). Catalysed by CTP synthase: pyrG.
4. CTP <=> CDP. ATP + CDP <=> ADP + CTP (R00570, EC 2.7.4.6). Catalysed by nucleoside-diphosphate kinase: ndk.

## Reaction sequence 2
1. ADP => dADP. dADP + Thioredoxin disulfide + H2O <=> Thioredoxin + ADP (R02017, EC 1.17.4.1). Catalysed by ribonucleoside-diphosphate reductase alpha chain: nrdA (GL2_24720); ribonucleoside-diphosphate reductase beta chain: nrdB (GL2_24710).
2. dADP => dATP. ATP + dADP <=> ADP + dATP (R01137, EC 2.7.4.6). Catalysed by nucleoside-diphosphate kinase: ndk.
3. New starting compound: GDP => dGDP. dGDP + Thioredoxin disulfide + H2O <=> GDP + Thioredoxin (R02019, EC 1.17.4.1). Catalysed by ribonucleoside-diphosphate reductase alpha chain: nrdA; ribonucleoside-diphosphate reductase beta chain: nrdB.
4. dGDP => dGTP. ATP + dGDP <=> ADP + dGTP (R01857, EC 2.7.4.6). Catalysed by nucleoside-diphosphate kinase: ndk.
5. New starting compound: CDP => dCDP. dCDP + Thioredoxin disulfide + H2O <=> Thioredoxin + CDP (R02024, EC 1.17.4.1). Catalysed by ribonucleoside-diphosphate reductase alpha chain: nrdA; ribonucleoside-diphosphate reductase beta chain: nrdB.
6. dCDP <=> dCTP. ATP + dCDP <=> ADP + dCTP (R02326, EC 2.7.4.6). Catalysed by nucleoside-diphosphate kinase: ndk.
7. New starting compound: UDP => dUDP. dUDP + Thioredoxin disulfide + H2O <=> Thioredoxin + UDP (R02018, EC 1.17.4.1). Catalysed by ribonucleoside-diphosphate reductase alpha chain: nrdA; ribonucleoside-diphosphate reductase beta chain: nrdB.
8. dUDP <=> dUTP. ATP + dUDP <=> ADP + dUTP (R02331, EC 2.7.4.6). Catalysed by nucleoside-diphosphate kinase: ndk.

## Reaction sequence 3
1. L-Glutamine => Carbamoyl phosphate. 2 ATP + L-Glutamine + HCO3- + H2O <=> 2 ADP + Orthophosphate + L-Glutamate + Carbamoyl phosphate (R00575, EC 6.3.5.5). Catalysed by carbamoyl-phosphate synthase large subunit: carB (GL2_20750); carbamoyl-phosphate synthase small subunit: carA (GL2_20740).
2. Carbamoyl phosphate => N-Carbamoyl-L-aspartate. Carbamoyl phosphate + L-Aspartate <=> Orthophosphate + N-Carbamoyl-L-aspartate (R01397, EC 2.1.3.2). Catalysed by aspartate carbamoyltransferase catalytic subunit: pyrB (GL2_04040).
3. N-Carbamoyl-L-aspartate <=> (S)-Dihydroorotate. (S)-Dihydroorotate + H2O <=> N-Carbamoyl-L-aspartate (R01993, EC 3.5.2.3). Catalysed by dihydroorotase: pyrC (GL2_02370).
4. (S)-Dihydroorotate <=> Orotate. (S)-Dihydroorotate + Quinone <=> Orotate + Hydroquinone (R01868, EC 1.3.5.2). Catalysed by dihydroorotate dehydrogenase: pyrD (GL2_39480).
5. Orotate + 5-Phospho-alpha-D-ribose 1-diphosphate <=> Orotidine 5'-phosphate. Orotidine 5'-phosphate + Diphosphate <=> Orotate + 5-Phospho-alpha-D-ribose 1-diphosphate (R01870, EC 2.4.2.10). Catalysed by orotate phosphoribosyltransferase: pyrE (GL2_14620).
6. Orotidine 5'-phosphate => UMP. Orotidine 5'-phosphate <=> UMP + CO2 (R00965, EC 4.1.1.23). Catalysed by orotidine-5'-phosphate decarboxylase: pyrF (GL2_42740).

## Reaction sequence 4 (genes listed for only part of it)
1. UDP => dUDP. Reaction R02018 (nrdA, nrdB), as in step 7 of reaction sequence 2.
2. dUDP <=> dUTP. Reaction R02331 (ndk), as in step 8 of reaction sequence 2.
3. dUTP => dUMP. Reaction R02100. No gene is listed for this step.
4. dUMP => dTMP. dUMP + 5,10-Methylenetetrahydrofolate <=> Dihydrofolate + dTMP (R02101, EC 2.1.1.45). Catalysed by thymidylate synthase: thyA (GL2_17550).
5. dTMP => dTDP. ATP + dTMP <=> ADP + dTDP (R02094, EC 2.7.4.9). Catalysed by dTMP kinase: GL2_38320.
6. dTDP <=> dTTP. ATP + dTDP <=> ADP + dTTP (R02093, EC 2.7.4.6). Catalysed by nucleoside-diphosphate kinase: ndk.

## Further reactions
* 3-Ureidopropionate => beta-Alanine. 3-Ureidopropionate + H2O <=> beta-Alanine + CO2 + Ammonia (R00905, EC 3.5.1.6). Catalysed by beta-ureidopropionase / N-carbamoyl-L-amino-acid hydrolase: GL2_07130.
* (R)-3-Ureidoisobutyrate => (R)-3-Amino-2-methylpropanoate. (R)-3-Ureidoisobutyrate + H2O <=> (R)-3-Amino-2-methylpropanoate + CO2 + Ammonia (R04666, EC 3.5.1.6). Catalysed by beta-ureidopropionase / N-carbamoyl-L-amino-acid hydrolase: GL2_07130.
* UMP => Uridine. UMP + H2O <=> Uridine + Orthophosphate (R00963, EC 3.1.3.5). Catalysed by 5'-nucleotidase: GL2_38150.
* dUMP => dUDP. ATP + dUMP <=> ADP + dUDP (R02098, EC 2.7.4.9). Catalysed by dTMP kinase: GL2_38320.
* dUMP => Deoxyuridine. dUMP + H2O <=> Deoxyuridine + Orthophosphate (R02102, EC 3.1.3.5). Catalysed by 5'-nucleotidase: GL2_38150.
* dTMP => Thymidine. dTMP + H2O <=> Thymidine + Orthophosphate (R01569, EC 3.1.3.5). Catalysed by 5'-nucleotidase: GL2_38150.
* dTTP => dTMP. dTTP + H2O <=> dTMP + Diphosphate (R11323, EC 3.6.1.9, 3.6.1.-). Catalysed by nucleoside triphosphate diphosphatase: GL2_00240; nucleoside triphosphate pyrophosphatase: maf-1 (GL2_23510).
* UTP => UMP. UTP + H2O <=> UMP + Diphosphate (R00662, EC 3.6.1.9, 3.6.1.-). Catalysed by nucleoside triphosphate diphosphatase: GL2_00240; nucleoside triphosphate pyrophosphatase: maf-1.
* UTP => dUTP. UTP + Formate <=> dUTP + CO2 + H2O (R11635, EC 1.1.98.6). Catalysed by ribonucleoside-triphosphate reductase (formate): GL2_35580.
* CTP => CMP. CTP + H2O <=> CMP + Diphosphate (R00515, EC 3.6.1.9, 3.6.1.-). Catalysed by nucleoside triphosphate diphosphatase: GL2_00240; nucleoside triphosphate pyrophosphatase: maf-1.
* Cytosine => Uracil. Cytosine + H2O <=> Uracil + Ammonia (R00974, EC 3.5.4.1). Catalysed by cytosine/creatinine deaminase: GL2_20550.
* CMP => Cytidine. CMP + H2O <=> Cytidine + Orthophosphate (R00511, EC 3.1.3.5). Catalysed by 5'-nucleotidase: GL2_38150.
* CMP <=> CDP. ATP + CMP <=> ADP + CDP (R00512, EC 2.7.4.25). Catalysed by CMP/dCMP kinase: cmk (GL2_42790).
* dCMP => Deoxycytidine. dCMP + H2O <=> Deoxycytidine + Orthophosphate (R01664, EC 3.1.3.5). Catalysed by 5'-nucleotidase: GL2_38150.
* dCMP <=> dCDP. ATP + dCMP <=> ADP + dCDP (R01665, EC 2.7.4.25). Catalysed by CMP/dCMP kinase: cmk.
* 2'-Deoxy-5-hydroxymethylcytidine-5'-diphosphate => 2'-Deoxy-5-hydroxymethylcytidine-5'-triphosphate. 2'-Deoxy-5-hydroxymethylcytidine-5'-diphosphate + ATP <=> 2'-Deoxy-5-hydroxymethylcytidine-5'-triphosphate + ADP (R00139, EC 2.7.4.6). Catalysed by nucleoside-diphosphate kinase: ndk.
* dCTP => dUTP. dCTP + H2O <=> dUTP + Ammonia (R02325, EC 3.5.4.13). Catalysed by dCTP deaminase: dcd (GL2_24230).
* CTP => dCTP. CTP + Formate <=> dCTP + CO2 + H2O (R11636, EC 1.1.98.6). Catalysed by ribonucleoside-triphosphate reductase (formate): GL2_35580.
* 5-Methylcytosine => Thymine. 5-Methylcytosine + H2O <=> Thymine + Ammonia (R01411, EC 3.5.4.1). Catalysed by cytosine/creatinine deaminase: GL2_20550.

This pathway is Pyrimidine metabolism - Microbulbifer sp. GL-2.
KEGG pathway micz00240
Class: Metabolism > Nucleotide metabolism

## Modules complete in this genome
* Pyrimidine ribonucleotide biosynthesis, UMP => UDP/UTP,CDP/CTP (M00052)
* Deoxyribonucleotide biosynthesis, ADP/GDP/CDP/UDP => dATP/dGTP/dCTP/dUTP (M00053)
